Cardiolipin Biosynthesis CL(16:0/22:5(4Z,7Z,10Z,13Z,16Z)/22:6(4Z,7Z,10Z,13Z,16Z,19Z)/20:4(5Z,8Z,11Z,14Z)) (SMP0638830)

Organism: Rattus norvegicus
Category: Metabolite Pathway / Metabolic

Summary
Cardiolipin (CL) is an important component of the inner mitochondrial membrane where it constitutes about 20% of the total lipid composition. It is essential for the optimal function of numerous enzymes that are involved in mitochondrial energy metabolism (Wikipedia). Cardiolipin biosynthesis occurs mainly in the mitochondria, but there also exists an alternative synthesis route for CDP-diacylglycerol that takes place in the endoplasmic reticulum. This second route may supplement this pathway. All membrane-localized enzymes are coloured dark green in the image. First, dihydroxyacetone phosphate (or glycerone phosphate) from glycolysis is used by the cytosolic enzyme glycerol-3-phosphate dehydrogenase [NAD(+)] to synthesize sn-glycerol 3-phosphate. Second, the mitochondrial outer membrane enzyme glycerol-3-phosphate acyltransferase esterifies an acyl-group to the sn-1 position of sn-glycerol 3-phosphate to form 1-acyl-sn-glycerol 3-phosphate (lysophosphatidic acid or LPA). Third, the enzyme 1-acyl-sn-glycerol-3-phosphate acyltransferase converts LPA into phosphatidic acid (PA or 1,2-diacyl-sn-glycerol 3-phosphate) by esterifying an acyl-group to the sn-2 position of the glycerol backbone. PA is then transferred to the inner mitochondrial membrane to continue cardiolipin synthesis. Fourth, magnesium-dependent phosphatidate cytidylyltransferase catalyzes the conversion of PA into CDP-diacylglycerol. Fifth, CDP-diacylglycerol--glycerol-3-phosphate 3-phosphatidyltransferase synthesizes phosphatidylglycerophosphate (PGP). Sixth, phosphatidylglycerophosphatase and protein-tyrosine phosphatase dephosphorylates PGP to form phosphatidylglycerol (PG). Last, cardiolipin synthase catalyzes the synthesis of cardiolipin by transferring a phosphatidyl group from a second CDP-diacylglycerol to PG. It requires a divalent metal cation cofactor.

References
PMID 15057822, PMID 22673903, PMID 15489334, PMID 15632090